TBhypo3180_SEED_model (celawson87/reverseEcology): genome-scale metabolic model of an organism or community that the file does not name
File TBhypo3180.xml in the GitHub repository celawson87/reverseEcology.

The model has 639 reactions, 779 metabolites and 346 genes. Metabolites by compartment: cytosol_0 685, extracellular_0 94.
The model file names no subsystems; reactions are grouped by the subsystem or pathway that their identifiers have in BiGG, VMH, KEGG or MetaCyc, so a group may be only a fragment of its pathway.

Subsystems (reactions, genes):
- Reactions with no subsystem: 199, 101
- Transport: 52, 46
- Exchange and demand reactions: 47, 0
- Purine metabolism: 36, 20
- Pyrimidine metabolism: 27, 21
- Fatty acid biosynthesis: 24, 9
- Fatty acid elongation: 18, 9
- Glycine, serine and threonine metabolism: 17, 20
- Glycolysis / Gluconeogenesis: 15, 19
- Phenylalanine, tyrosine and tryptophan biosynthesis: 12, 14
- Folate biosynthesis: 10, 5
- Histidine metabolism: 10, 12
- Arginine and proline metabolism: 10, 11
- Valine, leucine and isoleucine degradation: 9, 12
- Porphyrin and chlorophyll metabolism: 9, 9
- Valine, leucine and isoleucine biosynthesis: 8, 5
- Lysine biosynthesis: 8, 7
- Pentose phosphate pathway: 7, 7
- Alanine, aspartate and glutamate metabolism: 7, 7
- Nicotinate and nicotinamide metabolism: 7, 7
- Terpenoid backbone biosynthesis: 7, 4
- Vitamin B6 metabolism: 7, 6
- Citrate cycle (TCA cycle): 6, 7
- Pantothenate and CoA biosynthesis: 6, 5
- Amino sugar and nucleotide sugar metabolism: 5, 4
- Peptidoglycan biosynthesis: 5, 3
- Thiamine metabolism: 4, 4
- One carbon pool by folate: 4, 2
- Tryptophan metabolism: 4, 4
- Streptomycin biosynthesis: 3, 3
- Fructose and mannose metabolism: 3, 4
- beta-Alanine metabolism: 3, 3
- Propanoate metabolism: 3, 1
- Fatty Acid Degradation: 3, 9
- Lysine degradation: 2, 6
- Phenylalanine metabolism: 2, 3
- Glycerophospholipid metabolism: 2, 2
- Methane metabolism: 2, 2
- D-Glutamine and D-glutamate metabolism: 2, 2
- Cysteine and methionine metabolism: 2, 2
- Riboflavin metabolism: 2, 1
- Starch and sucrose metabolism: 2, 1
- Carbon fixation in photosynthetic organisms: 2, 3
- Glycerolipid metabolism: 2, 5
- aerobic respiration I (cytochrome c): 2, 3
- Glyoxylate and dicarboxylate metabolism: 2, 2
- Nitrogen metabolism: 2, 1
- superpathway of chorismate metabolism: 1, 1
- D-Alanine metabolism: 1, 1
- Ubiquinone and other terpenoid-quinone biosynthesis: 1, 1
- Glutathione metabolism: 1, 1
- superpathway of phospholipid biosynthesis I (bacteria): 1, 1
- Tyrosine metabolism: 1, 1
- Sulfur metabolism: 1, 1
- Pyruvate metabolism: 1, 1
- superpathway of histidine, purine, and pyrimidine biosynthesis: 1, 1
- Benzoate degradation: 1, 2
- Galactose metabolism: 1, 1
- Biotin metabolism: 1, 1
- enterobacterial common antigen biosynthesis: 1, 1
- rubber biosynthesis: 1, 1
- Carbon fixation pathways in prokaryotes: 1, 2
- (aminomethyl)phosphonate degradation: 1, 1
- aminopropanol phosphate biosynthesis II: 1, 0
- Tropane, piperidine and pyridine alkaloid biosynthesis: 1, 0

Biomass reaction GramNegativeBiomass auto biomass: 0.010648 Dianteisoheptadecanoylphosphatidylglycerol + 0.00309647 FAD + 0.00309647 2-Demethylmenaquinone 8 + 0.241799 L-Isoleucine + 0.50987 Glycine + 0.010648 Diisoheptadecanoylphosphatidylethanolamine + 0.00309647 NADP + 0.427934 L-Alanine + Protein biosynthesis + 0.0761465 L-Cysteine + 0.010648 Diisoheptadecanoylphosphatidylglycerol + 0.00309647 Zn2+ + 0.0250106 core oligosaccharide lipid A + 35.5403 H2O + 0.127801 L-Methionine + 0.154519 L-Phenylalanine + 0.0158795 dGTP + 0.0250106 Peptidoglycan polymer (n subunits) + 0.120677 L-Tyrosine + 0.00309647 CoA + 0.010648 Dianteisoheptadecanoylphosphatidylethanolamine + 0.00309647 Siroheme + 0.135407 GTP + 0.00309647 Cl- + 0.00309647 5-Methyltetrahydrofolate + 0.184355 L-Proline + 0.0908319 UTP + 0.00309647 Tetrahydrofolate + 0.00309647 Cu2+ + 0.352233 L-Valine + 0.010648 Stearoylcardiolipin (B. subtilis) + 0.00309647 10-Formyltetrahydrofolate + 0.375389 L-Leucine + 0.00309647 Spermidine + 0.00309647 Mn2+ + 0.00309647 Mg + 0.200831 L-Aspartate + 0.211073 L-Threonine + 0.285438 L-Lysine + 0.00309647 Putrescine + 0.00309647 Sulfate + 0.010648 Phosphatidylglycerol dioctadecanoyl + 0.010648 Isoheptadecanoylcardiolipin (B. subtilis) + 0.0792636 L-Histidine + 0.0472019 L-Tryptophan + RNA transcription + 0.00309647 TPP + 0.200831 L-Asparagine + 0.0250106 Bactoprenyl diphosphate + 0.179456 L-Serine + 0.219088 L-Glutamine + DNA replication + 0.00309647 Riboflavin + 0.00309647 Ca2+ + 0.0158795 dCTP + 0.00309647 Fe2+ + 0.010648 Anteisoheptadecanoylcardiolipin (B. subtilis) + 0.00309647 GSH + 0.00309647 Pyridoxal phosphate + 0.00309647 NAD + 0.00309647 Calomide + 0.00309647 Menaquinone 8 + 0.016162 TTP + 0.00309647 Co2+ + 0.00309647 K+ + 0.016162 dATP + 0.00309647 Ubiquinone-8 + 40.1102 ATP + 0.00309647 fe3 + 0.00309647 ACP + 0.00309647 S-Adenosyl-L-methionine + 0.0841036 CTP + 0.010648 phosphatidylethanolamine dioctadecanoyl + 0.246697 L-Arginine + 0.00309647 Heme + 0.219088 L-Glutamate => 40 ADP + 0.0250106 Peptidoglycan polymer (n-1 subunits) + 0.00309647 Dimethylbenzimidazole + 40 H+ + 0.00309647 Cobinamide + 0.00309647 apo-ACP + Biomass + 0.484601 PPi + 39.9969 Phosphate